Lipoic acid metabolism - Streptacidiphilus sp. PB12-B1b
KEGG pathway stpz00785
Organism: Streptacidiphilus sp. PB12-B1b (Prokaryotes > Bacteria > Actinomycetota > Kitasatosporales)
Derived from the reference map by orthology, which does not show that the pathway is active here.
Only part of this genome's gene assignments is listed here.
Class: Metabolism > Metabolism of cofactors and vitamins

## Glycine cleavage system (module M00621, partly present)
1) Glycine + Lipoylprotein => [Protein]-S8-aminomethyldihydrolipoyllysine + CO2. Reaction R03425.
2) [Protein]-S8-aminomethyldihydrolipoyllysine + Tetrahydrofolate <=> Dihydrolipoylprotein + 5,10-Methylenetetrahydrofolate + Ammonia (R04125, EC 2.1.2.10). Catalysed by glycine cleavage system T protein (aminomethyltransferase): gcvT (GXW83_28135).
3) Dihydrolipoylprotein <=> Lipoylprotein. Dihydrolipoylprotein + NAD+ <=> Lipoylprotein + NADH + H+ (R03815, EC 1.8.1.4). Catalysed by dihydrolipoyl dehydrogenase: lpdA (GXW83_08880).
4) From the substrate of step 2: Glycine + Tetrahydrofolate => Ammonia + 5,10-Methylenetetrahydrofolate. Glycine + Tetrahydrofolate + NAD+ <=> 5,10-Methylenetetrahydrofolate + Ammonia + CO2 + NADH + H+ (R01221, EC 1.4.1.27). Catalysed by dihydrolipoyl dehydrogenase: lpdA; glycine cleavage system T protein (aminomethyltransferase): gcvT.

## Further reactions
Pyruvate + Thiamin diphosphate => 2-(alpha-Hydroxyethyl)thiamine diphosphate. Pyruvate + Thiamin diphosphate <=> 2-(alpha-Hydroxyethyl)thiamine diphosphate + CO2 (R00014, EC 1.2.4.1). Catalysed by pyruvate dehydrogenase E1 component: aceE (GXW83_07685).
2-(alpha-Hydroxyethyl)thiamine diphosphate + Enzyme N6-(lipoyl)lysine <=> [Dihydrolipoyllysine-residue acetyltransferase] S-acetyldihydrolipoyllysine + Thiamin diphosphate (R03270, EC 1.2.4.1). Catalysed by pyruvate dehydrogenase E1 component: aceE.
Enzyme N6-(dihydrolipoyl)lysine <=> Enzyme N6-(lipoyl)lysine. Enzyme N6-(dihydrolipoyl)lysine + NAD+ <=> Enzyme N6-(lipoyl)lysine + NADH + H+ (R07618, EC 1.8.1.4). Catalysed by dihydrolipoyl dehydrogenase: lpdA.
Links Thiamin diphosphate + 3-Methyl-2-oxobutanoic acid and 2-Methyl-1-hydroxypropyl-ThPP. 3-Methyl-2-oxobutanoic acid + Thiamin diphosphate <=> 2-Methyl-1-hydroxypropyl-ThPP + CO2 (R07599, EC 1.2.4.4). Catalysed by 2-oxoisovalerate dehydrogenase E1 component subunit alpha: pdhA (GXW83_00195), pdhA (GXW83_32935).
Links 2-Methyl-1-hydroxypropyl-ThPP + Enzyme N6-(lipoyl)lysine and Thiamin diphosphate + [Dihydrolipoyllysine-residue (2-methylpropanoyl)transferase] S-(2-methylpropanoyl)dihydrolipoyllysine. 2-Methyl-1-hydroxypropyl-ThPP + Enzyme N6-(lipoyl)lysine <=> [Dihydrolipoyllysine-residue (2-methylpropanoyl)transferase] S-(2-methylpropanoyl)dihydrolipoyllysine + Thiamin diphosphate (R07600, EC 1.2.4.4). Catalysed by 2-oxoisovalerate dehydrogenase E1 component subunit alpha: pdhA.
Links Thiamin diphosphate + 4-Methyl-2-oxopentanoate and 3-Methyl-1-hydroxybutyl-ThPP. 4-Methyl-2-oxopentanoate + Thiamin diphosphate <=> 3-Methyl-1-hydroxybutyl-ThPP + CO2 (R07601, EC 1.2.4.4). Catalysed by 2-oxoisovalerate dehydrogenase E1 component subunit alpha: pdhA.
Links 3-Methyl-1-hydroxybutyl-ThPP + Enzyme N6-(lipoyl)lysine and Thiamin diphosphate + [Dihydrolipoyllysine-residue (2-methylpropanoyl)transferase] S-(3-methylbutanoyl)dihydrolipoyllysine. 3-Methyl-1-hydroxybutyl-ThPP + Enzyme N6-(lipoyl)lysine <=> [Dihydrolipoyllysine-residue (2-methylpropanoyl)transferase] S-(3-methylbutanoyl)dihydrolipoyllysine + Thiamin diphosphate (R07602, EC 1.2.4.4). Catalysed by 2-oxoisovalerate dehydrogenase E1 component subunit alpha: pdhA.
Links Thiamin diphosphate + (S)-3-Methyl-2-oxopentanoic acid and 2-Methyl-1-hydroxybutyl-ThPP. (S)-3-Methyl-2-oxopentanoic acid + Thiamin diphosphate <=> 2-Methyl-1-hydroxybutyl-ThPP + CO2 (R07603, EC 1.2.4.4). Catalysed by 2-oxoisovalerate dehydrogenase E1 component subunit alpha: pdhA.
Links 2-Methyl-1-hydroxybutyl-ThPP + Enzyme N6-(lipoyl)lysine and Thiamin diphosphate + [Dihydrolipoyllysine-residue (2-methylpropanoyl)transferase] S-(2-methylbutanoyl)dihydrolipoyllysine. 2-Methyl-1-hydroxybutyl-ThPP + Enzyme N6-(lipoyl)lysine <=> [Dihydrolipoyllysine-residue (2-methylpropanoyl)transferase] S-(2-methylbutanoyl)dihydrolipoyllysine + Thiamin diphosphate (R07604, EC 1.2.4.4). Catalysed by 2-oxoisovalerate dehydrogenase E1 component subunit alpha: pdhA.
